Cardiolipin Biosynthesis CL(18:4(6Z,9Z,12Z,15Z)/18:4(6Z,9Z,12Z,15Z)/22:6(4Z,7Z,10Z,13Z,16Z,19Z)/18:2(9Z,12Z)) (SMP0243880)

Organism: Homo sapiens
Category: Metabolite Pathway / Metabolic

Description
Cardiolipin (CL) is an important component of the inner mitochondrial membrane where it constitutes about 20% of the total lipid composition. It is essential for the optimal function of numerous enzymes that are involved in mitochondrial energy metabolism (Wikipedia). Cardiolipin biosynthesis occurs mainly in the mitochondria, but there also exists an alternative synthesis route for CDP-diacylglycerol that takes place in the endoplasmic reticulum. This second route may supplement this pathway. All membrane-localized enzymes are coloured dark green in the image. First, dihydroxyacetone phosphate (or glycerone phosphate) from glycolysis is used by the cytosolic enzyme glycerol-3-phosphate dehydrogenase [NAD(+)] to synthesize sn-glycerol 3-phosphate. Second, the mitochondrial outer membrane enzyme glycerol-3-phosphate acyltransferase esterifies an acyl-group to the sn-1 position of sn-glycerol 3-phosphate to form 1-acyl-sn-glycerol 3-phosphate (lysophosphatidic acid or LPA). Third, the enzyme 1-acyl-sn-glycerol-3-phosphate acyltransferase converts LPA into phosphatidic acid (PA or 1,2-diacyl-sn-glycerol 3-phosphate) by esterifying an acyl-group to the sn-2 position of the glycerol backbone. PA is then transferred to the inner mitochondrial membrane to continue cardiolipin synthesis. Fourth, magnesium-dependent phosphatidate cytidylyltransferase catalyzes the conversion of PA into CDP-diacylglycerol. Fifth, CDP-diacylglycerol--glycerol-3-phosphate 3-phosphatidyltransferase synthesizes phosphatidylglycerophosphate (PGP). Sixth, phosphatidylglycerophosphatase and protein-tyrosine phosphatase dephosphorylates PGP to form phosphatidylglycerol (PG). Last, cardiolipin synthase catalyzes the synthesis of cardiolipin by transferring a phosphatidyl group from a second CDP-diacylglycerol to PG. It requires a divalent metal cation cofactor.

Proteins
Glycerol-3-phosphate dehydrogenase [NAD(+)], cytoplasmic (GPD1, P21695); 1-Acyl-sn-glycerol-3-phosphate acyltransferase epsilon (AGPAT5, Q9NUQ2); Phosphatidate cytidylyltransferase 2 (CDS2, O95674); CDP-diacylglycerol--glycerol-3-phosphate 3-phosphatidyltransferase, mitochondrial (PGS1, Q32NB8); Phosphatidylglycerophosphatase and protein-tyrosine phosphatase 1 (PTPMT1, Q8WUK0); Cardiolipin synthase (CRLS1, Q9UJA2); Glycerol-3-phosphate acyltransferase

Genes in the diagram
GPAM

Metabolites
CDP-DG(22:6(4Z,7Z,10Z,13Z,16Z,19Z)/18:2(9Z,12Z)); Coenzyme A; Cytidine monophosphate; Cytidine triphosphate; Dihydroxyacetone phosphate; Glycerol 3-phosphate; Hydrogen Ion; LysoPA(18:4(6Z,9Z,12Z,15Z)/0:0); NAD; NADH; PA(18:4(6Z,9Z,12Z,15Z)/18:4(6Z,9Z,12Z,15Z)); PG(16:0/16:0); Phosphate; Pyrophosphate; Stearidonoyl-CoA; Water

Reactions among these elements
1. Dihydroxyacetone phosphate + NADH => Glycerol 3-phosphate + NAD; enzyme: Glycerol-3-phosphate dehydrogenase [NAD(+)], cytoplasmic (GPD1)
2. Stearidonoyl-CoA + Glycerol 3-phosphate => Coenzyme A + LysoPA(18:4(6Z,9Z,12Z,15Z)/0:0); enzyme: Glycerol-3-phosphate acyltransferase (GPAM)
3. LysoPA(18:4(6Z,9Z,12Z,15Z)/0:0) + Stearidonoyl-CoA => Coenzyme A + PA(18:4(6Z,9Z,12Z,15Z)/18:4(6Z,9Z,12Z,15Z)); enzyme: 1-Acyl-sn-glycerol-3-phosphate acyltransferase epsilon

References
PMID 16678169, PMID 21173190, PMID 22409430, PMID 16460752, PMID 24549054, PMID 7772607, PMID 14702039, PMID 17974005